molybdenum cofactor biosynthesis in Clostridium sp. SY8519
Subsystem of 1042156.0 (lanl/friendlyNets), a genome-scale metabolic model of Clostridium sp. SY8519. It holds 5 reactions and 5 genes.
The model file names no subsystems; reactions are grouped by the subsystem or pathway that their identifiers have in BiGG, VMH, KEGG or MetaCyc, so a group may be only a fragment of its pathway.

- Molybdate [extracellular space] + H2O [cytosol] + ATP [cytosol] → Molybdate [cytosol] + ADP [cytosol] + Phosphate [cytosol] + H+ [cytosol]. ATP phosphohydrolase (molybdate-importing) (EC 3.6.3.29, 3.A.1.8.-), encoded by BAK46278.1.
- 5'-O-{[({[(5aR,8R,9aR)-2-amino-4-oxo-6-sulfanyl-7-sulfido-3,5,5a,8,9a,10-hexahydro-4H-pyrano[3,2-g]pteridin-8-yl]methoxy}phosphinato)oxy]phosphinato}adenosine + H+ + Molybdate → Mo-molybdopterin + H2O + AMP in the cytosol. adenylyl-molybdopterin:molybdate molybdate transferase (AMP-forming) (EC 2.10.1.1), encoded by BAK46546.1.
- A(H2) + S-Adenosyl-L-methionine + GTP ⇌ 5'-Deoxyadenosine + an oxidized electron carrier + (8S)-3',8-cyclo-7,8-dihydroguanosine 5'-triphosphate + L-Methionine + H+ in the cytosol. rxn45425_c0 (EC 4.1.99.22), encoded by BAK46544.1.
- H2O + (8S)-3',8-cyclo-7,8-dihydroguanosine 5'-triphosphate ⇌ 8-amino-2,12,12-trihydroxy-4,4a,5a,6,9,10,11,11a,12,12a-decahydro-[1,3,2]dioxaphosphinino[4',5':5,6]pyrano[3,2-g]pteridine 2-oxide + PPi in the cytosol. rxn45996_c0 (EC 4.6.1.17), encoded by BAK46548.1.
- Molybdopterin + ATP ⇌ PPi + 5'-O-{[({[(5aR,8R,9aR)-2-amino-4-oxo-6-sulfanyl-7-sulfido-3,5,5a,8,9a,10-hexahydro-4H-pyrano[3,2-g]pteridin-8-yl]methoxy}phosphinato)oxy]phosphinato}adenosine in the cytosol. ATP:molybdopterin adenylyltransferase (EC 2.7.7.75), encoded by BAK46545.1.

Genes: BAK46278.1, BAK46544.1, BAK46548.1, BAK46546.1, BAK46545.1